Cardiolipin Biosynthesis CL(12:0/14:0/i-16:0/i-17:0) (SMP0264605, PW266399)

Organism: Mus musculus
Category: Metabolite Pathway / Metabolic
Propagated by homology from PW191907

Description
Cardiolipin (CL) is an important component of the inner mitochondrial membrane where it constitutes about 20% of the total lipid composition. It is essential for the optimal function of numerous enzymes that are involved in mitochondrial energy metabolism (Wikipedia). Cardiolipin biosynthesis occurs mainly in the mitochondria, but there also exists an alternative synthesis route for CDP-diacylglycerol that takes place in the endoplasmic reticulum. This second route may supplement this pathway. All membrane-localized enzymes are coloured dark green in the image. First, dihydroxyacetone phosphate (or glycerone phosphate) from glycolysis is used by the cytosolic enzyme glycerol-3-phosphate dehydrogenase [NAD(+)] to synthesize sn-glycerol 3-phosphate. Second, the mitochondrial outer membrane enzyme glycerol-3-phosphate acyltransferase esterifies an acyl-group to the sn-1 position of sn-glycerol 3-phosphate to form 1-acyl-sn-glycerol 3-phosphate (lysophosphatidic acid or LPA). Third, the enzyme 1-acyl-sn-glycerol-3-phosphate acyltransferase converts LPA into phosphatidic acid (PA or 1,2-diacyl-sn-glycerol 3-phosphate) by esterifying an acyl-group to the sn-2 position of the glycerol backbone. PA is then transferred to the inner mitochondrial membrane to continue cardiolipin synthesis. Fourth, magnesium-dependent phosphatidate cytidylyltransferase catalyzes the conversion of PA into CDP-diacylglycerol. Fifth, CDP-diacylglycerol--glycerol-3-phosphate 3-phosphatidyltransferase synthesizes phosphatidylglycerophosphate (PGP). Sixth, phosphatidylglycerophosphatase and protein-tyrosine phosphatase dephosphorylates PGP to form phosphatidylglycerol (PG). Last, cardiolipin synthase catalyzes the synthesis of cardiolipin by transferring a phosphatidyl group from a second CDP-diacylglycerol to PG. It requires a divalent metal cation cofactor.

Reactions among these elements
1. Dihydroxyacetone phosphate + NADH => Glycerol 3-phosphate + NAD; enzyme: Glycerol-3-phosphate dehydrogenase [NAD(+)], cytoplasmic (Gpd1)
2. Lauroyl-CoA + Glycerol 3-phosphate => Coenzyme A + LysoPA(12:0/0:0); enzyme: Glycerol-3-phosphate acyltransferase (Gpam), glycerol-3-phosphate acyltransferase

Proteins
Glycerol-3-phosphate dehydrogenase [NAD(+)], cytoplasmic (Gpd1, P13707); Glycerol-3-phosphate dehydrogenase [NAD(+)], cytoplasmic (Gpd1, Q5DTS5); 1-Acyl-sn-glycerol-3-phosphate acyltransferase epsilon (Agpat5, Q9D1E8); 1-acyl-sn-glycerol-3-phosphate acyltransferase epsilon (Agpat5, Q8CGN6); Phosphatidate cytidylyltransferase 2 (Cds2, Q99L43); Phosphatidate cytidylyltransferase 2 (Cds2, Q6NSU1); CDP-diacylglycerol--glycerol-3-phosphate 3-phosphatidyltransferase, mitochondrial (Pgs1, Q8BHF7); CDP-diacylglycerol--glycerol-3-phosphate 3-phosphatidyltransferase, mitochondrial (Pgs1, Q8R4R7); Phosphatidylglycerophosphatase and protein-tyrosine phosphatase 1 (Ptpmt1, Q66GT5); Phosphatidylglycerophosphatase and protein-tyrosine phosphatase 1 (Ptpmt1, Q9D622); Glycerol-3-phosphate acyltransferase; Cardiolipin synthase

Genes in the diagram
Gpam, Crls1

Metabolites
CDP-DG(12:0/14:0); CDP-DG(i-16:0/i-17:0); Coenzyme A; Cytidine monophosphate; Cytidine triphosphate; Dihydroxyacetone phosphate; Glycerol 3-phosphate; Hydrogen Ion; Lauroyl-CoA; LysoPA(12:0/0:0); NAD; NADH; PA(12:0/14:0); PG(16:0/16:0); PGP(12:0/14:0); Phosphate; Pyrophosphate; Tetradecanoyl-CoA ; Water

References
PMID 3027100, PMID 3755721, PMID 3015943, PMID 1721057, PMID 16682971, PMID 16141072